Methionine and cysteine metabolism in Lactobacillus acidipiscis KCTC 13900
Subsystem of AGORA2 Lactobacillus acidipiscis KCTC 13900, a genome-scale metabolic model of Lactobacillus acidipiscis KCTC 13900, version 2.01. It holds 10 reactions and 10 genes.
Reactions are grouped by the subsystem they have in other AGORA2 strains.

reaction | equation | compartment | EC | gene rule | PMID
S-adenosylhomocysteine nucleosidase reversible | S-Adenosyl-L-homocysteine + H2O ⇌ Adenine + S-Ribosyl-L-homocysteine | cytoplasm | 3.2.2.9 | GSS_RS01210 and GSS_RS01210 | -
S-ribosylhomocysteine cleavage enzyme | S-Ribosyl-L-homocysteine → 4,5-dihydroxy-2,3-pentanedione + L-homocysteine | cytoplasm | 4.4.1.21 | GSS_RS07520 | -
Cystathionine Beta-Synthase | L-homocysteine + L-serine → L-cystathionine + H2O | cytoplasm | 4.2.1.22 | GSS_RS02575 | -
Cystathionine G-Lyase | L-cystathionine + H2O → 2-Oxobutanoate + L-cysteine + Ammonium | cytoplasm | 4.4.1.1 | GSS_RS02570 | -
Cysteine Desulfhydrase | L-cysteine + H2O → Hydrogen sulfide + Ammonium + Pyruvate | cytoplasm | 4.4.1.1 | GSS_RS02570 | -
5-MethyltetrahydrofolateL-homocysteine S-methyltransferase | 5-Methyltetrahydrofolate + L-homocysteine ⇌ H+ + L-methionine + 5,6,7,8-Tetrahydrofolate | cytoplasm | 2.1.1.13 | - | -
Methionine Adenosyltransferase | ATP + H2O + L-methionine → S-Adenosyl-L-methionine + phosphate + Diphosphate | cytoplasm | 2.5.1.6 | GSS_RS11040 | -
L-methionine-S-oxide reductase, reversible | L-Methionine Sulfoxide + Reduced thioredoxin ⇌ H2O + L-methionine + Oxidized thioredoxin | cytoplasm | 1.8.4.13, 1.8.4.14 | GSS_RS06690 or GSS_RS03290 | -
Serine acetyltransferase (EC 2.3.1.30) | Acetyl-CoA + L-serine → O-Acetyl-L-serine + CoA | cytoplasm | 2.3.1.30 | GSS_RS02565 | -
L-Serine Ammonia-Lyase Ec:4.3.1.17 | L-serine → Ammonium + Pyruvate | cytoplasm | 4.3.1.17 | GSS_RS12875 and GSS_RS07530 | -